Cardiolipin Biosynthesis CL(i-15:0/i-15:0/i-16:0/i-22:0) (PW451813)

Organism: Homo sapiens
Category: Metabolic

Summary:
Cardiolipin (CL) is an important component of the inner mitochondrial membrane where it constitutes about 20% of the total lipid composition. It is essential for the optimal function of numerous enzymes that are involved in mitochondrial energy metabolism (Wikipedia). Cardiolipin biosynthesis occurs mainly in the mitochondria, but there also exists an alternative synthesis route for CDP-diacylglycerol that takes place in the endoplasmic reticulum. This second route may supplement this pathway. All membrane-localized enzymes are coloured dark green in the image. First, dihydroxyacetone phosphate (or glycerone phosphate) from glycolysis is used by the cytosolic enzyme glycerol-3-phosphate dehydrogenase [NAD(+)] to synthesize sn-glycerol 3-phosphate. Second, the mitochondrial outer membrane enzyme glycerol-3-phosphate acyltransferase esterifies an acyl-group to the sn-1 position of sn-glycerol 3-phosphate to form 1-acyl-sn-glycerol 3-phosphate (lysophosphatidic acid or LPA). Third, the enzyme 1-acyl-sn-glycerol-3-phosphate acyltransferase converts LPA into phosphatidic acid (PA or 1,2-diacyl-sn-glycerol 3-phosphate) by esterifying an acyl-group to the sn-2 position of the glycerol backbone. PA is then transferred to the inner mitochondrial membrane to continue cardiolipin synthesis. Fourth, magnesium-dependent phosphatidate cytidylyltransferase catalyzes the conversion of PA into CDP-diacylglycerol. Fifth, CDP-diacylglycerol--glycerol-3-phosphate 3-phosphatidyltransferase synthesizes phosphatidylglycerophosphate (PGP). Sixth, phosphatidylglycerophosphatase and protein-tyrosine phosphatase dephosphorylates PGP to form phosphatidylglycerol (PG). Last, cardiolipin synthase catalyzes the synthesis of cardiolipin by transferring a phosphatidyl group from a second CDP-diacylglycerol to PG. It requires a divalent metal cation cofactor.

Reactions among these elements:
1. Dihydroxyacetone phosphate + NADH => Glycerol 3-phosphate + NAD; catalysed by Glycerol-3-phosphate dehydrogenase [NAD(+)], cytoplasmic (GPD1)
2. Isopentadecanoyl-CoA + Glycerol 3-phosphate => Coenzyme A + LysoPA(i-15:0/0:0); catalysed by Glycerol-3-phosphate acyltransferase

Proteins:
Glycerol-3-phosphate dehydrogenase [NAD(+)], cytoplasmic (GPD1, P21695); 1-Acyl-sn-glycerol-3-phosphate acyltransferase epsilon (AGPAT5, Q9NUQ2); Phosphatidate cytidylyltransferase 2 (CDS2, O95674); CDP-diacylglycerol--glycerol-3-phosphate 3-phosphatidyltransferase, mitochondrial (PGS1, Q32NB8); Phosphatidylglycerophosphatase and protein-tyrosine phosphatase 1 (PTPMT1, Q8WUK0); Cardiolipin synthase (CRLS1, Q9UJA2); Glycerol-3-phosphate acyltransferase

Genes in the diagram:
GPAM

Metabolites:
CDP-DG(i-15:0/i-15:0); CDP-DG(i-16:0/i-22:0); Coenzyme A; Cytidine monophosphate; Cytidine triphosphate; Dihydroxyacetone phosphate; Glycerol 3-phosphate; Hydrogen Ion; Isopentadecanoyl-CoA; LysoPA(i-15:0/0:0); NAD; NADH; PA(i-15:0/i-15:0); PG(16:0/16:0); Phosphate; Pyrophosphate; Water

References:
PMID 16678169, PMID 21173190, PMID 22409430, PMID 16460752